# Cardiolipin Biosynthesis CL(i-12:0/a-17:0/i-16:0/i-15:0) (SMP0050280, PW051188)

Organism: Homo sapiens
Category: Disease

## Description
Cardiolipin (CL) is an important component of the inner mitochondrial membrane where it constitutes about 20% of the total lipid composition. It is essential for the optimal function of numerous enzymes that are involved in mitochondrial energy metabolism. (Wikipedia) Cardiolipin biosynthesis occurs mainly in the mitochondria, but there also exists an alternative synthesis route for CDP-diacylglycerol that takes place in the endoplasmic reticulum. This second route may supplement this pathway. All membrane-localized enzymes are coloured dark green in the image. First, dihydroxyacetone phosphate (or glycerone phosphate) from glycolysis is used by the cytosolic enzyme glycerol-3-phosphate dehydrogenase [NAD(+)] to synthesize sn-glycerol 3-phosphate. Second, the mitochondrial outer membrane enzyme glycerol-3-phosphate acyltransferase esterifies an acyl-group to the sn-1 position of sn-glycerol 3-phosphate to form 1-acyl-sn-glycerol 3-phosphate (lysophosphatidic acid or LPA). Third, the enzyme 1-acyl-sn-glycerol-3-phosphate acyltransferase converts LPA into phosphatidic acid (PA or 1,2-diacyl-sn-glycerol 3-phosphate) by esterifying an acyl-group to the sn-2 position of the glycerol backbone. PA is then transferred to the inner mitochondrial membrane to continue cardiolipin synthesis. Fourth, magnesium-dependent phosphatidate cytidylyltransferase catalyzes the conversion of PA into CDP-diacylglycerol. Fifth, CDP-diacylglycerol--glycerol-3-phosphate 3-phosphatidyltransferase synthesizes phosphatidylglycerophosphate (PGP). Sixth, phosphatidylglycerophosphatase and protein-tyrosine phosphatase dephosphorylates PGP to form phosphatidylglycerol (PG). Last, cardiolipin synthase catalyzes the synthesis of cardiolipin by transferring a phosphatidyl group from a second CDP-diacylglycerol to PG. It requires a divalent metal cation cofactor. Newly synthesized cardiolipins undergo remodeling, a process carried out by the enzyme tafazzin. A mutated tafazzin gene disrupts this post-synthetic remodeling and causes Barth syndrome (BTHS), an X-linked human disease (PMID: 16973164). BTHS patients seem to lack acyl specificity and consequently, many potential cardiolipin species can exist (PMID: 16226238).

## Reactions and transport
1. NADH + Dihydroxyacetone phosphate + Hydrogen Ion => NAD + Glycerol 3-phosphate; catalysed by Glycerol-3-phosphate dehydrogenase [NAD(+)], cytoplasmic (GPD1)
2. Isododecanoyl-CoA + Glycerol 3-phosphate => Coenzyme A + LPA(i-12:0/0:0); catalysed by Glycerol-3-phosphate acyltransferase 1, mitochondrial (GPAM)
3. LPA(i-12:0/0:0) + Anteisoheptadecanoyl-CoA => Coenzyme A + PA(i-12:0/a-17:0); catalysed by 1-acyl-sn-glycerol-3-phosphate acyltransferase epsilon (AGPAT5)
4. Cytidine triphosphate + PA(i-12:0/a-17:0) => CDP-DG(i-12:0/a-17:0) + Pyrophosphate; catalysed by Phosphatidate cytidylyltransferase 2 (CDS2); EC 2.7.7.41
5. CDP-DG(i-12:0/a-17:0) + Glycerol 3-phosphate => Cytidine monophosphate + PGP(i-12:0/a-17:0); catalysed by CDP-diacylglycerol--glycerol-3-phosphate 3-phosphatidyltransferase, mitochondrial (PGS1); EC 2.7.8.5
6. Water + PGP(i-12:0/a-17:0) => Phosphate + PG(i-12:0/a-17:0); catalysed by Phosphatidylglycerophosphatase and protein-tyrosine phosphatase 1 (PTPMT1)
7. CDP-DG(i-16:0/i-15:0) + PG(i-12:0/a-17:0) => Cytidine monophosphate + CL(i-12:0/a-17:0/i-16:0/i-15:0); catalysed by Cardiolipin synthase (CRLS1)

## Linked pathways
Glycolysis via Dihydroxyacetone phosphate

## Proteins
Phosphatidate cytidylyltransferase 2 (CDS2, O95674); Cardiolipin synthase (CRLS1, Q9UJA2); CDP-diacylglycerol--glycerol-3-phosphate 3-phosphatidyltransferase, mitochondrial (PGS1, Q32NB8); Glycerol-3-phosphate acyltransferase 1, mitochondrial (GPAM, Q9HCL2); Glycerol-3-phosphate dehydrogenase [NAD(+)], cytoplasmic (GPD1, P21695); Phosphatidylglycerophosphatase and protein-tyrosine phosphatase 1 (PTPMT1, Q8WUK0); 1-acyl-sn-glycerol-3-phosphate acyltransferase epsilon (AGPAT5, Q9NUQ2)

## Metabolites
Anteisoheptadecanoyl-CoA; CDP-DG(i-12:0/a-17:0); CDP-DG(i-16:0/i-15:0); CL(i-12:0/a-17:0/i-16:0/i-15:0); Coenzyme A; Cytidine monophosphate; Cytidine triphosphate; Dihydroxyacetone phosphate; Glycerol 3-phosphate; Hydrogen Ion; Isododecanoyl-CoA; LPA(i-12:0/0:0); NAD; NADH; PA(i-12:0/a-17:0); PG(i-12:0/a-17:0); PGP(i-12:0/a-17:0); Phosphate; Pyrophosphate; Water

## References
PMID 16678169, PMID 21173190, PMID 22409430, PMID 18238778, PMID 16460752, PMID 24549054, PMID 7772607, PMID 14702039, PMID 17974005